Nicotinate and nicotinamide metabolism in Methylobacterium aquaticum
Subsystem of KBase model GCF_001548015.1, a genome-scale metabolic model of Methylobacterium aquaticum. It holds 13 reactions and 13 genes.
The model file names no subsystems; reactions are grouped by the subsystem or pathway that their identifiers have in BiGG, VMH, KEGG or MetaCyc, so a group may be only a fragment of its pathway.

reaction | equation | compartment | EC | gene rule | PMID
Nicotinamide ribonucleotide phosphohydrolase | H2O + Nicotinamide ribonucleotide -> Phosphate + N-Ribosylnicotinamide | cytosol | 3.1.3.5 | Maq22A_RS26645 | -
N-Ribosylnicotinamide:orthophosphate ribosyltransferase | Phosphate + N-Ribosylnicotinamide <-> H+ + Nicotinamide + Ribose 1-phosphate | cytosol | 2.4.2.1 | Maq22A_RS22575 | -
Nicotinate D-ribonucleoside:orthophosphate ribosyltransferase | Phosphate + Nicotinate D-ribonucleoside <-> H+ + Niacin + Ribose 1-phosphate | cytosol | 2.4.2.1 | Maq22A_RS22575 | -
Nicotinate D-ribonucleotide:diphosphate phosphoribosyltransferase | PPi + Nicotinate ribonucleotide <-> PRPP + Niacin | cytosol | 2.4.2.11 | Maq22A_RS10750 | -
Nicotinate-nucleotide:pyrophosphate phosphoribosyltransferase (carboxylating) | H+ + PRPP + Quinolinate -> CO2 + PPi + Nicotinate ribonucleotide | cytosol | 2.4.2.19 | Maq22A_RS24435 | -
Nicotinate D-ribonucleotide phosphohydrolase | H2O + Nicotinate ribonucleotide -> Phosphate + Nicotinate D-ribonucleoside | cytosol | 3.1.3.5 | Maq22A_RS26645 | -
ATP:nicotinamide-nucleotide adenylyltransferase | ATP + Nicotinate ribonucleotide <-> PPi + Deamido-NAD | cytosol | 2.7.7.1, 2.7.7.18 | Maq22A_RS19525 | -
Deamido-NAD+:L-glutamine amido-ligase (AMP-forming) | H2O + ATP + L-Glutamine + Deamido-NAD -> NAD + PPi + AMP + L-Glutamate + 2 H+ | cytosol | 6.3.5.1 | Maq22A_RS05395 | -
deamido-NAD+:ammonia ligase (AMP-forming) | ATP + NH3 + Deamido-NAD -> NAD + PPi + AMP + 2 H+ | cytosol | 6.3.1.5, 6.3.5.1 | Maq22A_RS23830 and Maq22A_RS05395 | -
NADPH:NAD+ oxidoreductase (B-specific) | NAD + NADPH <-> NADH + NADP | cytosol | 1.6.1.1, 1.6.1.2, 1.6.1.3 | (Maq22A_RS21100 and Maq22A_RS21095) or Maq22A_RS21090 | -
ATP:NAD+ 2'-phosphotransferase | ATP + NAD <-> NADP + ADP + H+ | cytosol | 2.7.1.23 | Maq22A_RS14810 | -
L-aspartate:oxygen oxidoreductase | O2 + L-Aspartate -> H2O2 + H+ + Iminoaspartate | cytosol | 1.4.3.16 | Maq22A_RS24440 | -
glycerone phosphate:iminosuccinate alkyltransferase (cyclizing) | Glycerone-phosphate + Iminoaspartate -> 2 H2O + Phosphate + Quinolinate | cytosol | 2.5.1.72 | Maq22A_RS24445 | -

Genes: Maq22A_RS24445, Maq22A_RS26645, Maq22A_RS05395, Maq22A_RS24435, Maq22A_RS19525, Maq22A_RS22575, Maq22A_RS21100, Maq22A_RS21095, Maq22A_RS21090, Maq22A_RS10750, Maq22A_RS14810, Maq22A_RS24440, Maq22A_RS23830